L-tyrosine biosynthesis II in an organism or community that the file does not name
Subsystem of Oscillatoria-nigro-viridis (paromita98/RECONSTRUCTION-OF-GENOME-SCALE-METABOLIC-MODEL), a genome-scale metabolic model of an organism or community that the file does not name. It holds 4 reactions and 3 genes.

1. L-arogenate:NADP+ oxidoreductase, EC 1.3.1.78
   NADP + Pretyrosine → CO2 + NADPH + L-Tyrosine  (cytosol)
   Genes: NC_019729_1_4941269_4942048

2. Chorismate pyruvatemutase, EC 5.4.99.5
   Chorismate → Prephenate  (cytosol)

3. L-arogenate:2-oxoglutarate aminotransferase, EC 2.6.1.78
   Oxaloacetate + Pretyrosine ⇌ L-Aspartate + Prephenate  (cytosol)
   Genes: NC_019729_1_1965536_1966696 or NC_019729_1_4043590_4044735

4. L-arogenate:2-oxoglutarate aminotransferase, EC 2.6.1.79
   2-Oxoglutarate + Pretyrosine ⇌ L-Glutamate + Prephenate  (cytosol)
   Genes: NC_019729_1_1965536_1966696